One subsystem of 225992.5 (emmamglass/ProbioticsAndWomensHealth), a genome-scale metabolic model of Comamonas kerstersii: 7 reactions and 2 genes.
The model file names no subsystems; reactions are grouped by the subsystem or pathway that their identifiers have in BiGG, VMH, KEGG or MetaCyc, so a group may be only a fragment of its pathway.
Identifiers like cke:B5M06_01990 are KEGG genes, often of other species, which seem to stand in for this genome's matching genes.

- 2-(2'-Methylthio)ethylmalate <=> 3-(2'-Methylthio)ethylmalate in the cytosol. 2-(2'-methylthio)ethylmalate hydroxymutase (EC 5.4.4.-), encoded by cke:B5M06_01990.
- 2-(7'-Methylthio)heptylmalate <=> 3-(7'-Methylthio)heptylmalate in the cytosol. 2-(3'-methylthio)heptylmalate hydroxymutase (EC 5.4.4.-), encoded by cke:B5M06_01990.
- 2-(4'-Methylthio)butylmalate <=> 3-(4'-Methylthio)butylmalate in the cytosol. 2-(3'-methylthio)butylmalate hydroxymutase (EC 5.4.4.-), encoded by cke:B5M06_01990.
- 2-(5'-Methylthio)pentylmalate <=> 3-(5'-Methylthio)pentylmalate in the cytosol. 2-(3'-methylthio)pentylmalate hydroxymutase (EC 5.4.4.-), encoded by cke:B5M06_01990.
- 2-(6'-Methylthio)hexylmalate <=> 3-(6'-Methylthio)hexylmalate in the cytosol. 2-(3'-methylthio)hexylmalate hydroxymutase (EC 5.4.4.-), encoded by cke:B5M06_01990.
- 2-(3'-Methylthio)propylmalate <=> 3-(3'-Methylthio)propylmalate in the cytosol. 2-(3'-methylthio)propylmalate hydroxymutase (EC 5.4.4.-), encoded by cke:B5M06_01990.
- 2-Oxo acid + L-Methionine <=> 4-methylthio 2-oxobutyrate + L-Amino acid in the cytosol. L-methionine:2-oxo-acid aminotransferase (EC 2.6.1.-, 2.6.1.88), encoded by cke:B5M06_14015.

Genes: cke:B5M06_01990, cke:B5M06_14015

Subsystem: Glucosinolate biosynthesis